formaldehyde oxidation I in an organism or community that the file does not name
Subsystem of HB (cumbof/muODE), a genome-scale metabolic model of an organism or community that the file does not name. It holds 5 reactions and 2 genes.

1. D-glucose-6-phosphate aldose-ketose-isomerase (rxn00558_c0), EC 5.3.1.9
   D-glucose-6-phosphate ⇌ D-fructose-6-phosphate  (cytosol)
   Genes: DS996842_1_338

2. beta-D-Glucose 6-phosphate ketol-isomerase (rxn02380_c0), EC 5.3.1.9
   beta-D-Glucose 6-phosphate ⇌ D-fructose-6-phosphate  (cytosol)
   Genes: DS996842_1_338

3. alpha-D-Glucose 6-phosphate ketol-isomerase (rxn01977_c0), EC 5.3.1.9
   D-glucose-6-phosphate ⇌ beta-D-Glucose 6-phosphate  (cytosol)
   Genes: DS996842_1_338

4. D-arabino-hex-3-ulose-6-phosphate formaldehyde-lyase (D-ribulose-5-phosphate-forming) (rxn03643_c0), EC 4.1.2.43
   Formaldehyde + D-Ribulose5-phosphate ⇌ D-arabino-6-Phospho-hex-3-ulose  (cytosol)
   Genes: DS996841_1_152

5. alpha-D-Glucose 6-phosphate ketol-isomerase (rxn15364_c0), EC 5.3.1.9
   6-O-phosphonato-alpha-D-glucopyranose ⇌ 6-O-phosphonato-beta-D-fructofuranose  (cytosol)
   Genes: DS996842_1_338

Genes: DS996842_1_338, DS996841_1_152